Pathway: Microbial metabolism in diverse environments - Hydrogenimonas cancrithermarum
KEGG pathway hcj01120
Organism: Hydrogenimonas cancrithermarum (Prokaryotes > Bacteria > Campylobacterota > Hydrogenimonas)
Projected from a reference pathway through KEGG orthologs, so not all of it need apply to this organism.
Class: Pathway map

[Pentose phosphate pathway, non-oxidative phase, fructose-6P => ribose-5P (module M00007, complete in this genome)]
1. D-Fructose 6-phosphate + D-Glyceraldehyde 3-phosphate <=> D-Erythrose 4-phosphate + D-Xylulose 5-phosphate (R01067, EC 2.2.1.1). Catalysed by transketolase: tkt (HCR_15530).
2. D-Erythrose 4-phosphate + D-Fructose 6-phosphate <=> Sedoheptulose 7-phosphate + D-Glyceraldehyde 3-phosphate. Sedoheptulose 7-phosphate + D-Glyceraldehyde 3-phosphate <=> D-Erythrose 4-phosphate + D-Fructose 6-phosphate (R08575, EC 2.2.1.2). Catalysed by transaldolase: tal (HCR_09020).
3. Sedoheptulose 7-phosphate + D-Glyceraldehyde 3-phosphate <=> D-Ribose 5-phosphate + D-Xylulose 5-phosphate (R01641, EC 2.2.1.1). Catalysed by transketolase: tkt.
4. D-Xylulose 5-phosphate <=> D-Ribulose 5-phosphate. D-Ribulose 5-phosphate <=> D-Xylulose 5-phosphate (R01529, EC 5.1.3.1). Catalysed by ribulose-phosphate 3-epimerase: rpe (HCR_09920).
5. D-Ribulose 5-phosphate <=> D-Ribose 5-phosphate. D-Ribose 5-phosphate <=> D-Ribulose 5-phosphate (R01056, EC 5.3.1.6). Catalysed by ribose 5-phosphate isomerase B: rpiB (HCR_22680).

[Denitrification, nitrate => nitrogen (module M00529, complete in this genome)]
1. Nitrate <=> Nitrite. Nitrite + Acceptor + H2O <=> Nitrate + Reduced acceptor (R00798, EC 1.7.99.-). Catalysed by nitrate reductase (cytochrome): napA (HCR_19470); nitrate reductase (cytochrome), electron transfer subunit: napB (HCR_19440).
- Alternative to step 1: Nitrate => Nitrite. 2 Ferrocytochrome + Nitrate <=> 2 Ferricytochrome + Nitrite + H2O (R03071, EC 1.9.6.1). Catalysed by nitrate reductase (cytochrome): napA.
2. Nitrite <=> Nitric oxide. Nitric oxide + H2O + Ferricytochrome c <=> Nitrite + Ferrocytochrome c + H+ (R00783, EC 1.7.2.1). Catalysed by nitrite reductase (NO-forming) / hydroxylamine reductase: HCR_19550. Alternatively: Nitric oxide + H2O + Oxidized azurin <=> Nitrite + Reduced azurin + H+ (R00785, EC 1.7.2.1). Catalysed by nitrite reductase (NO-forming) / hydroxylamine reductase: HCR_19550.
3. Nitric oxide <=> Nitrous oxide. 2 Nitric oxide + 2 Ferrocytochrome c + 2 H+ <=> Nitrous oxide + 2 Ferricytochrome c + H2O (R00294, EC 1.7.2.5). Catalysed by nitric oxide reductase subunit C: HCR_19520; nitric oxide reductase subunit B: norB (HCR_19530).
4. Nitrous oxide <=> Nitrogen. Nitrogen + 2 Ferricytochrome c + H2O <=> Nitrous oxide + 2 Ferrocytochrome c + 2 H+ (R02804, EC 1.7.2.4). Catalysed by nitrous-oxide reductase: HCR_07500, HCR_07530.

[Phosphate acetyltransferase-acetate kinase pathway, acetyl-CoA => acetate (module M00579, complete in this genome)]
1. Acetyl-CoA <=> Acetyl phosphate. Acetyl-CoA + Orthophosphate <=> CoA + Acetyl phosphate (R00230, EC 2.3.1.8). Catalysed by phosphate acetyltransferase: pta (HCR_21760).
2. Acetyl phosphate <=> Acetate. ATP + Acetate <=> ADP + Acetyl phosphate (R00315, EC 2.7.2.1). Catalysed by acetate kinase: ackA (HCR_21770).

[Reductive citrate cycle (Arnon-Buchanan cycle) (module M00173, partly present)]
1. Acetyl-CoA <=> Pyruvate. 2 Reduced ferredoxin + Acetyl-CoA + CO2 + 2 H+ <=> 2 Oxidized ferredoxin + Pyruvate + CoA (R01196, EC 1.2.7.1, 1.2.7.11). Catalysed by pyruvate ferredoxin oxidoreductase alpha subunit: porA (HCR_11110); pyruvate ferredoxin oxidoreductase beta subunit: HCR_11100; pyruvate ferredoxin oxidoreductase delta subunit: porD (HCR_11120); pyruvate ferredoxin oxidoreductase gamma subunit: HCR_11130; 2-oxoglutarate/2-oxoacid ferredoxin oxidoreductase subunit alpha: oorA (HCR_04750); 2-oxoglutarate/2-oxoacid ferredoxin oxidoreductase subunit beta: oorB (HCR_04740). Alternatively: Pyruvate + CoA + Oxidized flavodoxin <=> Acetyl-CoA + CO2 + Reduced flavodoxin (R10866, EC 1.2.8.1). Catalysed by pyruvate synthase (flavodoxin) subunit B: HCR_11100; pyruvate synthase (flavodoxin) subunit C: HCR_11130; pyruvate synthase (flavodoxin) subunit D: porD.
2. Pyruvate <=> Phosphoenolpyruvate. ATP + Pyruvate + H2O <=> AMP + Phosphoenolpyruvate + Orthophosphate (R00199, EC 2.7.9.2). Catalysed by pyruvate, water dikinase: HCR_00760.
3. Phosphoenolpyruvate <=> Oxaloacetate. Reaction R00345. No gene is listed for this step.
- Alternative to steps 2-3: Pyruvate <=> Oxaloacetate. ATP + Pyruvate + HCO3- <=> ADP + Orthophosphate + Oxaloacetate (R00344, EC 6.4.1.1). Catalysed by pyruvate carboxylase subunit B: pycB (HCR_20920).
4. Oxaloacetate <=> (S)-Malate. (S)-Malate + NAD+ <=> Oxaloacetate + NADH + H+ (R00342, EC 1.1.1.37). Catalysed by malate dehydrogenase: mdh (HCR_04820).
5. (S)-Malate <=> Fumarate. (S)-Malate <=> Fumarate + H2O (R01082, EC 4.2.1.2). Catalysed by fumarate hydratase subunit alpha: HCR_04810; fumarate hydratase subunit beta: fumX (HCR_04800); fumarate hydratase, class II: fumC (HCR_20230).
6. Fumarate <=> Succinate. Quinone + Succinate <=> Hydroquinone + Fumarate (R02164, EC 1.3.5.1). Catalysed by succinate dehydrogenase flavoprotein subunit: frdA_1 (HCR_01460); succinate dehydrogenase flavoprotein subunit: HCR_01440; succinate dehydrogenase iron-sulfur subunit: HCR_01430; succinate dehydrogenase cytochrome b subunit: HCR_01420; succinate dehydrogenase iron-sulfur subunit: frdB (HCR_01450); succinate dehydrogenase subunit C: frdC (HCR_01470). Alternatively: Succinate + NAD+ <=> Fumarate + NADH + H+ (R00402, EC 1.3.1.6). Catalysed by NADH-dependent fumarate reductase subunit A: frdA_2 (HCR_14220).
7. Succinate <=> Succinyl-CoA. ATP + Succinate + CoA <=> ADP + Orthophosphate + Succinyl-CoA (R00405, EC 6.2.1.5). Catalysed by succinyl-CoA synthetase alpha subunit: sucD (HCR_04780); succinyl-CoA synthetase beta subunit: sucC (HCR_04790).
8. Succinyl-CoA <=> 2-Oxoglutarate. 2 Reduced ferredoxin + Succinyl-CoA + CO2 + 2 H+ <=> 2 Oxidized ferredoxin + 2-Oxoglutarate + CoA (R01197, EC 1.2.7.11, 1.2.7.3). Catalysed by 2-oxoglutarate/2-oxoacid ferredoxin oxidoreductase subunit alpha: oorA; 2-oxoglutarate/2-oxoacid ferredoxin oxidoreductase subunit beta: oorB; 2-oxoglutarate ferredoxin oxidoreductase subunit delta: oorD (HCR_04760); 2-oxoglutarate ferredoxin oxidoreductase subunit gamma: oorC (HCR_04730).
9. 2-Oxoglutarate <=> Isocitrate. Isocitrate + NADP+ <=> 2-Oxoglutarate + CO2 + NADPH + H+ (R00267, EC 1.1.1.42). Catalysed by isocitrate dehydrogenase: icd (HCR_04830).
10. Isocitrate <=> cis-Aconitate. Isocitrate <=> cis-Aconitate + H2O (R01900, EC 4.2.1.3). Catalysed by aconitate hydratase 2 / 2-methylisocitrate dehydratase: acn (HCR_04900).
11. cis-Aconitate <=> Citrate. Citrate <=> cis-Aconitate + H2O (R01325, EC 4.2.1.3). Catalysed by aconitate hydratase 2 / 2-methylisocitrate dehydratase: acn.
12. Citrate <=> (3S)-Citryl-CoA. Reaction R01322. No gene is listed for this step.
13. (3S)-Citryl-CoA <=> Oxaloacetate + Acetyl-CoA. Reaction R00354. No gene is listed for this step.
- Alternative to steps 12-13: Citrate <=> Acetyl-CoA. ATP + Citrate + CoA <=> ADP + Orthophosphate + Acetyl-CoA + Oxaloacetate (R00352, EC 2.3.3.8). Catalysed by ATP-citrate lyase alpha-subunit: HCR_21500; ATP-citrate lyase beta-subunit: HCR_21490.

[Reductive pentose phosphate cycle (Calvin cycle) (module M00165, partly present)]
1. CO2 + D-Ribulose 1,5-bisphosphate <=> 3-Phospho-D-glycerate. Reaction R00024. No gene is listed for this step.
2. 3-Phospho-D-glycerate <=> 3-Phospho-D-glyceroyl phosphate. ATP + 3-Phospho-D-glycerate <=> ADP + 3-Phospho-D-glyceroyl phosphate (R01512, EC 2.7.2.3). Catalysed by phosphoglycerate kinase: pgk (HCR_10300).
3. 3-Phospho-D-glyceroyl phosphate <=> D-Glyceraldehyde 3-phosphate. D-Glyceraldehyde 3-phosphate + Orthophosphate + NAD+ <=> 3-Phospho-D-glyceroyl phosphate + NADH + H+ (R01061, EC 1.2.1.12). Catalysed by glyceraldehyde 3-phosphate dehydrogenase (phosphorylating): gapA_1 (HCR_10310), gapA_2 (HCR_21780).
4. D-Glyceraldehyde 3-phosphate <=> Glycerone phosphate (R01015, EC 5.3.1.1). Catalysed by triosephosphate isomerase (TIM): tpiA (HCR_10290).
5. D-Glyceraldehyde 3-phosphate + Glycerone phosphate <=> D-Fructose 1,6-bisphosphate. D-Fructose 1,6-bisphosphate <=> Glycerone phosphate + D-Glyceraldehyde 3-phosphate (R01068, EC 4.1.2.13). Catalysed by fructose-bisphosphate aldolase, class II: fbaA (HCR_20890); fructose-bisphosphate aldolase / 6-deoxy-5-ketofructose 1-phosphate synthase: HCR_00780.
6. D-Fructose 1,6-bisphosphate <=> D-Fructose 6-phosphate. D-Fructose 1,6-bisphosphate + H2O <=> D-Fructose 6-phosphate + Orthophosphate (R00762, EC 3.1.3.11). Catalysed by fructose-1,6-bisphosphatase I: fbp (HCR_22470).
7. D-Fructose 6-phosphate + D-Glyceraldehyde 3-phosphate <=> D-Erythrose 4-phosphate + D-Xylulose 5-phosphate. Reaction R01067 (tkt), as in step 1 of module M00007.
8. D-Erythrose 4-phosphate + Glycerone phosphate <=> Sedoheptulose 1,7-bisphosphate. Sedoheptulose 1,7-bisphosphate <=> Glycerone phosphate + D-Erythrose 4-phosphate (R01829, EC 4.1.2.13). Catalysed by fructose-bisphosphate aldolase, class II: fbaA.
9. From the product of step 7: D-Erythrose 4-phosphate + D-Fructose 6-phosphate <=> Sedoheptulose 7-phosphate + D-Glyceraldehyde 3-phosphate. Reaction R08575 (tal), as in step 2 of module M00007.
10. From the product of step 8: Sedoheptulose 1,7-bisphosphate <=> Sedoheptulose 7-phosphate. Reaction R01845. No gene is listed for this step.
11. Sedoheptulose 7-phosphate + D-Glyceraldehyde 3-phosphate <=> D-Ribose 5-phosphate + D-Xylulose 5-phosphate. Reaction R01641 (tkt), as in step 3 of module M00007.
12. D-Ribose 5-phosphate <=> D-Ribulose 5-phosphate. Reaction R01056 (rpiB), as in step 5 of module M00007.
13. From the product of step 11: D-Xylulose 5-phosphate <=> D-Ribulose 5-phosphate. Reaction R01529 (rpe), as in step 4 of module M00007.
14. D-Ribulose 5-phosphate <=> D-Ribulose 1,5-bisphosphate. Reaction R01523. No gene is listed for this step.

[Pentose phosphate pathway (Pentose phosphate cycle) (module M00004, partly present)]
1. beta-D-Glucose 6-phosphate <=> D-Glucono-1,5-lactone 6-phosphate. Reaction R02736 or R10907. No gene is listed for this step.
2. D-Glucono-1,5-lactone 6-phosphate <=> 6-Phospho-D-gluconate. Reaction R02035. No gene is listed for this step.
3. 6-Phospho-D-gluconate <=> D-Ribulose 5-phosphate. Reaction R01528 or R10221. No gene is listed for this step.
4. D-Ribulose 5-phosphate <=> D-Xylulose 5-phosphate. Reaction R01529 (rpe), as in step 4 of module M00007.
5. From the product of step 3: D-Ribulose 5-phosphate <=> D-Ribose 5-phosphate. Reaction R01056 (rpiB), as in step 5 of module M00007.
6. D-Ribose 5-phosphate + D-Xylulose 5-phosphate <=> Sedoheptulose 7-phosphate + D-Glyceraldehyde 3-phosphate. Reaction R01641 (tkt), as in step 3 of module M00007.
7. Sedoheptulose 7-phosphate + D-Glyceraldehyde 3-phosphate <=> D-Erythrose 4-phosphate + D-Fructose 6-phosphate. Reaction R08575 (tal), as in step 2 of module M00007.
8. D-Erythrose 4-phosphate + D-Xylulose 5-phosphate <=> D-Fructose 6-phosphate + D-Glyceraldehyde 3-phosphate. Reaction R01067 (tkt), as in step 1 of module M00007.
9. D-Fructose 6-phosphate <=> alpha-D-Glucose 6-phosphate. alpha-D-Glucose 6-phosphate <=> D-Fructose 6-phosphate (R13199, EC 5.3.1.9). Catalysed by glucose-6-phosphate isomerase: pgi (HCR_00440).
10. alpha-D-Glucose 6-phosphate <=> beta-D-Glucose 6-phosphate (R02739, EC 5.3.1.9). Catalysed by glucose-6-phosphate isomerase: pgi.

[Further reactions]
- Acetyl-CoA <=> Malonyl-CoA. ATP + Acetyl-CoA + HCO3- <=> ADP + Orthophosphate + Malonyl-CoA (R00742, EC 6.4.1.2). Catalysed by acetyl-CoA carboxylase, biotin carboxylase subunit: accC_1 (HCR_11510), accC_2 (HCR_12680); acetyl-CoA carboxylase carboxyl transferase subunit alpha: accA (HCR_09980); acetyl-CoA carboxylase carboxyl transferase subunit beta: accD (HCR_06340); acetyl-CoA carboxylase biotin carboxyl carrier protein: HCR_11520, HCR_12690.
- Isocitrate <=> Oxalosuccinate. Isocitrate + NADP+ <=> Oxalosuccinate + NADPH + H+ (R01899, EC 1.1.1.42). Catalysed by isocitrate dehydrogenase: icd.
- Oxalosuccinate <=> 2-Oxoglutarate. Oxalosuccinate <=> 2-Oxoglutarate + CO2 (R00268, EC 1.1.1.42). Catalysed by isocitrate dehydrogenase: icd.
- 2-Oxoglutarate <=> L-Glutamate. L-Glutamate + NADP+ + H2O <=> 2-Oxoglutarate + Ammonia + NADPH + H+ (R00248, EC 1.4.1.13). Catalysed by glutamate synthase (NADPH) large chain: gltB (HCR_06370); glutamate synthase (NADPH) small chain: gltD (HCR_06360).
- Glycine <=> L-Serine. 5,10-Methylenetetrahydrofolate + Glycine + H2O <=> Tetrahydrofolate + L-Serine (R00945, EC 2.1.2.1). Catalysed by glycine hydroxymethyltransferase: glyA (HCR_06030).
- 2-Phospho-D-glycerate <=> Phosphoenolpyruvate. 2-Phospho-D-glycerate <=> Phosphoenolpyruvate + H2O (R00658, EC 4.2.1.11). Catalysed by enolase 1/2/3: eno_1 (HCR_00870), eno_2 (HCR_11740), eno_3 (HCR_12910).
- Acetate <=> Acetyl-CoA. ATP + Acetate + CoA <=> AMP + Diphosphate + Acetyl-CoA (R00235, EC 6.2.1.1). Catalysed by acetyl-CoA synthetase: acsA_1 (HCR_00610), acsA_2 (HCR_20500).
- CO2 <=> Formate. Formate + NADP+ <=> CO2 + NADPH + H+ (R00134, EC 1.17.1.10). Catalysed by formate dehydrogenase (NADP+) beta subunit: sfrB (HCR_15980).
- 10-Formyltetrahydrofolate <=> 5,10-Methenyltetrahydrofolate. 5,10-Methenyltetrahydrofolate + H2O <=> 10-Formyltetrahydrofolate + H+ (R01655, EC 3.5.4.9). Catalysed by methylenetetrahydrofolate dehydrogenase (NADP+) / methenyltetrahydrofolate cyclohydrolase: folD (HCR_22710).
- 5,10-Methenyltetrahydrofolate <=> 5,10-Methylenetetrahydrofolate. 5,10-Methylenetetrahydrofolate + NADP+ <=> 5,10-Methenyltetrahydrofolate + NADPH (R01220, EC 1.5.1.5). Catalysed by methylenetetrahydrofolate dehydrogenase (NADP+) / methenyltetrahydrofolate cyclohydrolase: folD.
- (2R)-3-Sulfolactate <=> 3-Sulfopyruvate. (2R)-3-Sulfolactate + NAD+ <=> 3-Sulfopyruvate + NADH + H+ (R07136, EC 1.1.1.37). Catalysed by malate dehydrogenase: mdh.
- L-Aspartate <=> 4-Phospho-L-aspartate. ATP + L-Aspartate <=> ADP + 4-Phospho-L-aspartate (R00480, EC 2.7.2.4). Catalysed by aspartate kinase: lysC (HCR_05660).
- 4-Phospho-L-aspartate <=> L-Aspartate 4-semialdehyde. L-Aspartate 4-semialdehyde + Orthophosphate + NADP+ <=> 4-Phospho-L-aspartate + NADPH + H+ (R02291, EC 1.2.1.11). Catalysed by aspartate-semialdehyde dehydrogenase: asd (HCR_07800).
- D-Fructose 6-phosphate <=> D-Fructose 1,6-bisphosphate. ATP + D-Fructose 6-phosphate <=> ADP + D-Fructose 1,6-bisphosphate (R00756, EC 2.7.1.11). Catalysed by 6-phosphofructokinase 1: pfkA (HCR_00480).
- Oxaloacetate <=> Phosphoenolpyruvate. ATP + Oxaloacetate <=> ADP + Phosphoenolpyruvate + CO2 (R00341, EC 4.1.1.49). Catalysed by phosphoenolpyruvate carboxykinase (ATP): pckA (HCR_08160).
- (S)-Malate <=> Pyruvate + CO2. (S)-Malate + NADP+ <=> Pyruvate + CO2 + NADPH + H+ (R00216, EC 1.1.1.40). Catalysed by malate dehydrogenase (oxaloacetate-decarboxylating)(NADP+): HCR_11470, HCR_12640.
- Sulfate <=> Adenylyl sulfate. ATP + Sulfate <=> Diphosphate + Adenylyl sulfate (R00529, EC 2.7.7.4). Catalysed by sulfate adenylyltransferase subunit 1: cysN (HCR_18630); sulfate adenylyltransferase subunit 2: cysD_2 (HCR_18640); sulfate adenylyltransferase: HCR_21370.
- Adenylyl sulfate <=> 3'-Phosphoadenylyl sulfate. ATP + Adenylyl sulfate <=> ADP + 3'-Phosphoadenylyl sulfate (R00509, EC 2.7.1.25). Catalysed by adenylylsulfate kinase: cysC (HCR_18610), HCR_18620.
- Nitrite <=> Ammonia. Ammonia + 2 H2O + 6 Oxidized ferredoxin <=> Nitrite + 6 Reduced ferredoxin + 6 H+ (R00790, EC 1.7.7.1). Catalysed by ferredoxin-nitrite reductase: HCR_06180, nirA (HCR_15600), HCR_19810.
- Thiosulfate <=> Sulfate. Thiosulfate + 5 H2O + 8 Ferricytochrome c <=> 2 Sulfate + 8 Ferrocytochrome c + 10 H+ (R10151). Catalysed by L-cysteine S-thiosulfotransferase: HCR_09250; S-sulfosulfanyl-L-cysteine sulfohydrolase: soxB (HCR_09240); sulfur-oxidizing protein SoxY: HCR_09270; sulfur-oxidizing protein SoxZ: HCR_09260, HCR_09490.
- (Z)-But-2-ene-1,2,3-tricarboxylate <=> (2S,3R)-3-Hydroxybutane-1,2,3-tricarboxylate. (2S,3R)-3-Hydroxybutane-1,2,3-tricarboxylate <=> (Z)-But-2-ene-1,2,3-tricarboxylate + H2O (R04425, EC 4.2.1.99). Catalysed by aconitate hydratase 2 / 2-methylisocitrate dehydratase: acn.
- Glycolate <=> Glyoxylate. Glycolate + Oxygen <=> Glyoxylate + Hydrogen peroxide (R00475, EC 1.1.3.15). Catalysed by glycolate dehydrogenase FAD-linked subunit: glcD (HCR_09740); glycolate dehydrogenase iron-sulfur subunit: HCR_09470.
- Glycolate <=> Glyoxylate. Glycolate + Acceptor <=> Glyoxylate + Reduced acceptor (R00476, EC 1.1.99.14). Catalysed by glycolate dehydrogenase FAD-linked subunit: glcD; glycolate dehydrogenase iron-sulfur subunit: HCR_09470.
- Pyruvate <=> Phosphoenolpyruvate. ATP + Pyruvate <=> ADP + Phosphoenolpyruvate (R00200, EC 2.7.1.40). Catalysed by pyruvate kinase: HCR_00460.
- Pyruvate <=> Acetyl-CoA. Pyruvate + CoA + NAD+ <=> Acetyl-CoA + CO2 + NADH + H+ (R00209, EC 1.2.1.104). Catalysed by pyruvate dehydrogenase E1 component subunit alpha: pdhA (HCR_00620); pyruvate dehydrogenase E1 component subunit beta: acoB (HCR_00630); dihydrolipoyl dehydrogenase: bkdD (HCR_00690); pyruvate dehydrogenase E2 component (dihydrolipoyllysine-residue acetyltransferase): HCR_00640, HCR_00670.
- L-Glutamate <=> L-Glutamine. 2 L-Glutamate + NADP+ <=> L-Glutamine + 2-Oxoglutarate + NADPH + H+ (R00114, EC 1.4.1.13). Catalysed by glutamate synthase (NADPH) large chain: gltB; glutamate synthase (NADPH) small chain: gltD.
- L-Glutamate <=> 2-Oxoglutarate. L-Glutamate + NAD+ + H2O <=> 2-Oxoglutarate + Ammonia + NADH + H+ (R00243, EC 1.4.1.2). Catalysed by glutamate dehydrogenase: HCR_11460, HCR_12630.
- 2-Oxoglutarate <=> Succinyl-CoA. 2-Oxoglutarate + CoA + NAD+ <=> Succinyl-CoA + CO2 + NADH + H+ (R08549, EC 1.2.1.105). Catalysed by dihydrolipoyl dehydrogenase: bkdD.
- L-Glutamate <=> L-Glutamyl-tRNA(Glu). tRNA(Glu) + L-Glutamate + ATP <=> L-Glutamyl-tRNA(Glu) + Diphosphate + AMP (R05578, EC 6.1.1.17). Catalysed by glutamyl-tRNA synthetase: gltX2_1 (HCR_11480), gltX2_2 (HCR_12650), gltX1 (HCR_22520).
- L-Glutamyl-tRNA(Glu) <=> (S)-4-Amino-5-oxopentanoate. L-Glutamyl-tRNA(Glu) + NADPH + H+ <=> (S)-4-Amino-5-oxopentanoate + tRNA(Glu) + NADP+ (R04109, EC 1.2.1.70). Catalysed by glutamyl-tRNA reductase: hemA (HCR_04140).
- (S)-4-Amino-5-oxopentanoate <=> 5-Aminolevulinate. 5-Aminolevulinate <=> (S)-4-Amino-5-oxopentanoate (R02272, EC 5.4.3.8). Catalysed by glutamate-1-semialdehyde 2,1-aminomutase: hemL (HCR_22750).
- 5-Aminolevulinate <=> Porphobilinogen. 2 5-Aminolevulinate <=> Porphobilinogen + 2 H2O (R00036, EC 4.2.1.24). Catalysed by porphobilinogen synthase: hemB (HCR_09520).
- Porphobilinogen <=> Hydroxymethylbilane. 4 Porphobilinogen + H2O <=> Hydroxymethylbilane + 4 Ammonia (R00084, EC 2.5.1.61). Catalysed by hydroxymethylbilane synthase: hemC (HCR_04100).
- Hydroxymethylbilane <=> Uroporphyrinogen III. Hydroxymethylbilane <=> Uroporphyrinogen III + H2O (R03165, EC 4.2.1.75). Catalysed by uroporphyrinogen-III synthase: HCR_18310.
- Uroporphyrinogen III <=> Precorrin 2. 2 S-Adenosyl-L-methionine + Uroporphyrinogen III <=> 2 S-Adenosyl-L-homocysteine + Precorrin 2 (R03194, EC 2.1.1.107). Catalysed by uroporphyrin-III C-methyltransferase: HCR_19600.
- 3-Phospho-D-glycerate <=> 3-Phosphonooxypyruvate. 3-Phospho-D-glycerate + NAD+ <=> 3-Phosphonooxypyruvate + NADH + H+ (R01513, EC 1.1.1.95). Catalysed by D-3-phosphoglycerate dehydrogenase / 2-oxoglutarate reductase: serA (HCR_21620).
- D-Ribose 5-phosphate <=> 5-Phospho-alpha-D-ribose 1-diphosphate. ATP + D-Ribose 5-phosphate <=> AMP + 5-Phospho-alpha-D-ribose 1-diphosphate (R01049, EC 2.7.6.1). Catalysed by ribose-phosphate pyrophosphokinase: prs (HCR_08380).
- Glutaconyl-1-CoA <=> Crotonoyl-CoA. Glutaconyl-1-CoA <=> Crotonoyl-CoA + CO2 (R03028, EC 1.3.8.6, 7.2.4.5). Catalysed by carboxybiotin decarboxylase: HCR_20930.
- L-Serine <=> O-Acetyl-L-serine. L-Serine + Acetyl-CoA <=> O-Acetyl-L-serine + CoA (R00586, EC 2.3.1.30). Catalysed by serine O-acetyltransferase: cysE-1 (HCR_05010).
- Hydrogen sulfide + O-Acetyl-L-serine <=> Acetate + L-Cysteine. O-Acetyl-L-serine + Hydrogen sulfide <=> L-Cysteine + Acetate (R00897, EC 2.5.1.47). Catalysed by cysteine synthase: cysK2 (HCR_16890).
- L-Serine <=> 5,10-Methylenetetrahydromethanopterin. L-Serine + 5,6,7,8-Tetrahydromethanopterin <=> 5,10-Methylenetetrahydromethanopterin + Glycine + H2O (R09099, EC 2.1.2.1). Catalysed by glycine hydroxymethyltransferase: glyA.
- 2-Phospho-D-glycerate <=> 3-Phospho-D-glycerate (R01518, EC 5.4.2.11, 5.4.2.12). Catalysed by 2,3-bisphosphoglycerate-dependent phosphoglycerate mutase: gpmA (HCR_21830); 2,3-bisphosphoglycerate-independent phosphoglycerate mutase: gpmI (HCR_10020).
- alpha-D-Glucose 6-phosphate <=> beta-D-Fructose 6-phosphate (R02740, EC 5.3.1.9). Catalysed by glucose-6-phosphate isomerase: pgi.
- 4-Hydroxybenzoate <=> Phenol. 4-Hydroxybenzoate <=> Phenol + CO2 (R01238, EC 4.1.1.61). Catalysed by flavin prenyltransferase: ubiX (HCR_04960).
- Formate <=> CO2. Formate + NAD+ <=> H+ + CO2 + NADH (R00519, EC 1.17.1.9). Catalysed by formate dehydrogenase major subunit: HCR_10710.
- L-Aspartate 4-semialdehyde <=> (2S,4S)-4-Hydroxy-2,3,4,5-tetrahydrodipicolinate. L-Aspartate 4-semialdehyde + Pyruvate <=> (2S,4S)-4-Hydroxy-2,3,4,5-tetrahydrodipicolinate + H2O (R10147, EC 4.3.3.7). Catalysed by 4-hydroxy-tetrahydrodipicolinate synthase: dapA (HCR_01710).
- Ammonia <=> L-Glutamine. ATP + L-Glutamate + Ammonia <=> ADP + Orthophosphate + L-Glutamine (R00253, EC 6.3.1.2). Catalysed by glutamine synthetase: glnA (HCR_16510).
- 3'-Phosphoadenylyl sulfate <=> Adenylyl sulfate. 3'-Phosphoadenylyl sulfate + H2O <=> Adenylyl sulfate + Orthophosphate (R00508, EC 3.1.3.7). Catalysed by 3'(2'), 5'-bisphosphate nucleotidase: cysQ (HCR_18600); bifunctional oligoribonuclease and PAP phosphatase NrnA: HCR_08640.
- Hydrogen sulfide <=> Polysulfide. n Hydrogen sulfide + n Quinone <=> Polysulfide + n Hydroquinone (R10152, EC 1.8.5.4). Catalysed by sulfide:quinone oxidoreductase: HCR_01330, HCR_12240, HCR_12360, HCR_13410, HCR_13530.
- Thiosulfate <=> Sulfite. Thiosulfate + Cyanide ion <=> Sulfite + Thiocyanate (R01931, EC 2.8.1.1). Catalysed by thiosulfate/3-mercaptopyruvate sulfurtransferase: rhdA1 (HCR_06960), HCR_13660.
- Thiosulfate <=> Hydrogen sulfide. Thiosulfate + Menaquinol <=> Sulfite + Hydrogen sulfide + Menaquinone (R10149, EC 1.8.5.5). Catalysed by thiosulfate reductase / polysulfide reductase chain A: HCR_12220, HCR_13390.
- D-Glucose 1-phosphate <=> UDP-glucose. UTP + D-Glucose 1-phosphate <=> Diphosphate + UDP-glucose (R00289, EC 2.7.7.9). Catalysed by UTP--glucose-1-phosphate uridylyltransferase: galU (HCR_13740).
- UDP-glucose <=> UDP-glucuronate. UDP-glucose + H2O + 2 NAD+ <=> UDP-glucuronate + 2 NADH + 2 H+ (R00286, EC 1.1.1.22). Catalysed by UDPglucose 6-dehydrogenase: ugd (HCR_03420).
- O-Phospho-L-serine <=> L-Serine. O-Phospho-L-serine + H2O <=> L-Serine + Orthophosphate (R00582, EC 3.1.3.3). Catalysed by phosphoserine phosphatase: serB (HCR_19120).
- (R)-Lactate <=> Pyruvate. (R)-Lactate + NAD+ <=> Pyruvate + NADH + H+ (R00704, EC 1.1.1.28). Catalysed by D-lactate dehydrogenase: HCR_00770.
- Ethanol <=> Acetaldehyde. Ethanol + NAD+ <=> Acetaldehyde + NADH + H+ (R00754, EC 1.1.1.1). Catalysed by alcohol dehydrogenase: adh2 (HCR_14920).
- D-Fructose 1-phosphate <=> Glycerone phosphate. D-Fructose 1-phosphate <=> Glycerone phosphate + D-Glyceraldehyde (R02568, EC 4.1.2.13). Catalysed by fructose-bisphosphate aldolase, class II: fbaA; fructose-bisphosphate aldolase / 6-deoxy-5-ketofructose 1-phosphate synthase: HCR_00780.
- D-Glucose 1-phosphate <=> alpha-D-Glucose 6-phosphate (R00959, EC 5.4.2.2). Catalysed by phosphoglucomutase: celB (HCR_00430); phosphomannomutase / phosphoglucomutase: algC (HCR_01060).
- Benzoyl phosphate <=> Benzoate. Benzoyl phosphate + H2O <=> Benzoate + Orthophosphate (R01421, EC 3.6.1.7). Catalysed by acylphosphatase: acyP (HCR_01850).
- L-Homoserine <=> O-Phospho-L-homoserine. ATP + L-Homoserine <=> ADP + O-Phospho-L-homoserine (R01771, EC 2.7.1.39). Catalysed by homoserine kinase: thrB (HCR_08600).
- O-Phospho-L-homoserine <=> L-Threonine. O-Phospho-L-homoserine + H2O <=> L-Threonine + Orthophosphate (R01466, EC 4.2.3.1). Catalysed by threonine synthase: thrC (HCR_04390).
- L-Homoserine <=> L-Aspartate 4-semialdehyde. L-Homoserine + NAD+ <=> L-Aspartate 4-semialdehyde + NADH + H+ (R01773, EC 1.1.1.3). Catalysed by homoserine dehydrogenase: hom (HCR_10720).
- L-Homoserine <=> L-Aspartate 4-semialdehyde. L-Homoserine + NADP+ <=> L-Aspartate 4-semialdehyde + NADPH + H+ (R01775, EC 1.1.1.3). Catalysed by homoserine dehydrogenase: hom.
- L-Homoserine <=> O-Succinyl-L-homoserine. Succinyl-CoA + L-Homoserine <=> CoA + O-Succinyl-L-homoserine (R01777, EC 2.3.1.46). Catalysed by homoserine O-acetyltransferase/O-succinyltransferase: metX (HCR_21060).
- N-Succinyl-LL-2,6-diaminoheptanedioate <=> LL-2,6-Diaminoheptanedioate. N-Succinyl-LL-2,6-diaminoheptanedioate + H2O <=> Succinate + LL-2,6-Diaminoheptanedioate (R02734, EC 3.5.1.18). Catalysed by succinyl-diaminopimelate desuccinylase: dapE (HCR_07260).
- LL-2,6-Diaminoheptanedioate <=> meso-2,6-Diaminoheptanedioate (R02735, EC 5.1.1.7). Catalysed by diaminopimelate epimerase: dapF (HCR_14660).
- meso-2,6-Diaminoheptanedioate <=> L-Lysine. meso-2,6-Diaminoheptanedioate <=> L-Lysine + CO2 (R00451, EC 4.1.1.20). Catalysed by diaminopimelate decarboxylase: lysA (HCR_08970).
- D-Allose 6-phosphate <=> D-Allulose 6-phosphate (R09030, EC 5.3.1.6). Catalysed by ribose 5-phosphate isomerase B: rpiB.
- 2,3,4,5-Tetrahydrodipicolinate <=> (2S,4S)-4-Hydroxy-2,3,4,5-tetrahydrodipicolinate. 2,3,4,5-Tetrahydrodipicolinate + NAD+ + H2O <=> (2S,4S)-4-Hydroxy-2,3,4,5-tetrahydrodipicolinate + NADH + H+ (R04198, EC 1.17.1.8). Catalysed by 4-hydroxy-tetrahydrodipicolinate reductase: dapB (HCR_10660).
- 2,3,4,5-Tetrahydrodipicolinate <=> (2S,4S)-4-Hydroxy-2,3,4,5-tetrahydrodipicolinate. 2,3,4,5-Tetrahydrodipicolinate + NADP+ + H2O <=> (2S,4S)-4-Hydroxy-2,3,4,5-tetrahydrodipicolinate + NADPH + H+ (R04199, EC 1.17.1.8). Catalysed by 4-hydroxy-tetrahydrodipicolinate reductase: dapB.
- 2,3,4,5-Tetrahydrodipicolinate <=> N-Succinyl-2-L-amino-6-oxoheptanedioate. Succinyl-CoA + 2,3,4,5-Tetrahydrodipicolinate + H2O <=> CoA + N-Succinyl-2-L-amino-6-oxoheptanedioate (R04365, EC 2.3.1.117). Catalysed by 2,3,4,5-tetrahydropyridine-2,6-dicarboxylate N-succinyltransferase: dapD (HCR_01100).
- N-Succinyl-LL-2,6-diaminoheptanedioate <=> N-Succinyl-2-L-amino-6-oxoheptanedioate. N-Succinyl-LL-2,6-diaminoheptanedioate + 2-Oxoglutarate <=> N-Succinyl-2-L-amino-6-oxoheptanedioate + L-Glutamate (R04475, EC 2.6.1.17). Catalysed by acetylornithine/N-succinyldiaminopimelate aminotransferase: argD (HCR_04670).
- trans-3-Chloro-2-propene-1-ol <=> trans-3-Chloroallyl aldehyde. trans-3-Chloro-2-propene-1-ol + NAD+ <=> trans-3-Chloroallyl aldehyde + NADH + H+ (R05233, EC 1.1.1.1). Catalysed by alcohol dehydrogenase: adh2.
- cis-3-Chloro-2-propene-1-ol <=> cis-3-Chloroallyl aldehyde. cis-3-Chloro-2-propene-1-ol + NAD+ <=> cis-3-Chloroallyl aldehyde + NADH + H+ (R05234, EC 1.1.1.1). Catalysed by alcohol dehydrogenase: adh2.
- 1-Hydroxymethylnaphthalene <=> 1-Naphthaldehyde. 1-Hydroxymethylnaphthalene + NAD+ <=> 1-Naphthaldehyde + NADH + H+ (R06917, EC 1.1.1.1). Catalysed by alcohol dehydrogenase: adh2.
- (2-Naphthyl)methanol <=> 2-Naphthaldehyde. (2-Naphthyl)methanol + NAD+ <=> 2-Naphthaldehyde + NADH + H+ (R06927, EC 1.1.1.1). Catalysed by alcohol dehydrogenase: adh2.
- Phenylacetonitrile <=> Phenylacetic acid. Phenylacetonitrile + 2 H2O <=> Phenylacetic acid + Ammonia (R07855, EC 3.5.5.1). Catalysed by nitrilase: HCR_21080.
- Benzonitrile <=> Benzoate. Benzonitrile + 2 H2O <=> Benzoate + Ammonia (R05591, EC 3.5.5.1). Catalysed by nitrilase: HCR_21080.
- 2,4-Diamino-6-nitrotoluene <=> 2,4-Diamino-6-hydroxylaminotoluene (R08034, EC 1.12.99.6, 1.2.7.1). Catalysed by pyruvate ferredoxin oxidoreductase alpha subunit: porA; pyruvate ferredoxin oxidoreductase beta subunit: HCR_11100; pyruvate ferredoxin oxidoreductase delta subunit: porD; pyruvate ferredoxin oxidoreductase gamma subunit: HCR_11130; uptake hydrogenase small subunit: mbhS3 (HCR_08120).

[Modules complete in this genome]
- Pentose phosphate pathway, non-oxidative phase, fructose-6P => ribose-5P (M00007)
- Denitrification, nitrate => nitrogen (M00529)
- Phosphate acetyltransferase-acetate kinase pathway, acetyl-CoA => acetate (M00579)

[Related pathways]
- Glycolysis / Gluconeogenesis; Citrate cycle (TCA cycle); Pentose phosphate pathway; Fructose and mannose metabolism; Ascorbate and aldarate metabolism; Purine metabolism; Glycine, serine and threonine metabolism; Lysine biosynthesis; Tyrosine metabolism; Phenylalanine metabolism; Inositol phosphate metabolism; Pyruvate metabolism; Chloroalkane and chloroalkene degradation; Naphthalene degradation; Aminobenzoate degradation; Glyoxylate and dicarboxylate metabolism; Nitrotoluene degradation; Methane metabolism; Carbon fixation by Calvin cycle; Other carbon fixation pathways; Vitamin B6 metabolism; Nicotinate and nicotinamide metabolism; Nitrogen metabolism; Sulfur metabolism
